1321940.5 (emmamglass/Bacterial_Pathogens_GENRE_Database): Pyruvate metabolism
Organism: Helicobacter pylori UM066
6 reactions and 8 genes.
The model file names no subsystems; reactions are grouped by the subsystem or pathway that their identifiers have in BiGG, VMH, KEGG or MetaCyc, so a group may be only a fragment of its pathway.
Gene identifiers with a prefix, such as hpyu:K751_07205, appear to be sequence matches in KEGG and can belong to other species.

1. (S)-Malate:(acceptor) oxidoreductase, EC 1.1.5.4
   FAD + L-Malate <=> FADH2 + Oxaloacetate  (cytosol)
   Genes: hpyu:K751_07205

2. Glyoxalase Ii, EC 3.1.2.6
   (R)-S-Lactoylglutathione + H2O <=> D-Lactate + GSH + H+  (cytosol)
   Genes: hps:HPSH_02745 or crs:FQB35_10115 or roc:HF520_14930

3. ATP:pyruvate, water phosphotransferase, EC 2.7.9.2
   H2O + ATP + Pyruvate => Phosphate + AMP + Phosphoenolpyruvate + 3 H+  (cytosol)
   Genes: hpyu:K751_07030

4. Acylphosphatase, EC 3.6.1.7
   H2O + Acetylphosphate => Phosphate + Acetate + H+  (cytosol)
   Genes: cma:Cmaq_1977

5. ATP:acetate adenylyltransferase, EC 6.2.1.1
   Acetate + ATP => Acetyl adenylate + PPi  (cytosol)
   Genes: hpyu:K751_05445 or lok:Loa_02491

6. Acetyl Adenylate:Coa Acetyltransferase, EC 6.2.1.1
   CoA + Acetyl adenylate <=> AMP + Acetyl-CoA + H+  (cytosol)
   Genes: hpyu:K751_05445 or lok:Loa_02491

Genes: hpyu:K751_05445, lok:Loa_02491, hpyu:K751_07205, hps:HPSH_02745, crs:FQB35_10115, roc:HF520_14930, hpyu:K751_07030, cma:Cmaq_1977